Pathway: Sulfur cycle - Escherichia coli O104:H4 2009EL-2071 (EAEC)
KEGG pathway eso01320
Organism: Escherichia coli O104:H4 2009EL-2071 (EAEC) (Prokaryotes > Bacteria > Enterobacteria > Escherichia)
Derived from the reference map by orthology, which does not show that the pathway is active here.
Class: Pathway map

[Assimilatory sulfate reduction, sulfate => H2S (module M00176, complete in this genome)]
(1) Sulfate => Adenylyl sulfate. ATP + Sulfate <=> Diphosphate + Adenylyl sulfate (R00529, EC 2.7.7.4). Catalysed by sulfate adenylyltransferase subunit 1: cysN (O3O_19875); sulfate adenylyltransferase subunit 2: O3O_19880.
(2) Adenylyl sulfate => 3'-Phosphoadenylyl sulfate. ATP + Adenylyl sulfate <=> ADP + 3'-Phosphoadenylyl sulfate (R00509, EC 2.7.1.25). Catalysed by adenylylsulfate kinase: O3O_19870.
(3) 3'-Phosphoadenylyl sulfate => Sulfite. Thioredoxin + 3'-Phosphoadenylyl sulfate <=> Thioredoxin disulfide + Sulfite + Adenosine 3',5'-bisphosphate (R02021, EC 1.8.4.8). Catalysed by phosphoadenosine phosphosulfate reductase: O3O_19940.
(4) Sulfite => Hydrogen sulfide. Hydrogen sulfide + 3 NADP+ + 3 H2O <=> Sulfite + 3 NADPH + 3 H+ (R00858, EC 1.8.1.2). Catalysed by sulfite reductase (NADPH) flavoprotein alpha-component: cysJ (O3O_19950); sulfite reductase (NADPH) hemoprotein beta-component: O3O_19945.

[Further reactions]
- Hydrogen sulfide => L-Cysteine. O-Acetyl-L-serine + Hydrogen sulfide <=> L-Cysteine + Acetate (R00897, EC 2.5.1.47). Catalysed by cysteine synthase: O3O_18320.

[Modules complete in this genome]
- Cysteine biosynthesis, serine => cysteine (M00021)
- Assimilatory sulfate reduction, sulfate => H2S (M00176)
